Lactobacillus paracasei NRIC 1981 (Tjmoutinho/Lactobacillus): Drug metabolism - cytochrome P450
Organism: Lacticaseibacillus paracasei NRIC 1981
3 reactions and 2 genes.
The model file names no subsystems; reactions are grouped by the subsystem or pathway that their identifiers have in BiGG, VMH, KEGG or MetaCyc, so a group may be only a fragment of its pathway.

reaction | equation | compartment | EC | gene rule | PMID
4-hydroxy-5-phenyltetrahydro-1,3-oxazin-2-one:NAD+ oxidoreductase | NAD + 4-Hydroxy-5-phenyltetrahydro-1,3-oxazin-2-one <-> NADH + H+ + 5-Phenyl-1,3-oxazinane-2,4-dione | cytosol | 1.1.1.1 | 1435040_._3_._peg_._1937 or 1435040_._3_._peg_._2446 | -
alcophosphamide:NAD+ oxidoreductase | NADH + H+ + Aldophosphamide <-> NAD + Alcophosphamide | cytosol | 1.1.1.1 | 1435040_._3_._peg_._1937 or 1435040_._3_._peg_._2446 | -
2-phenyl-1,3-propanediol monocarbamate:NAD+ oxidoreductase | NAD + 2-Phenyl-1,3-propanediol monocarbamate <-> NADH + H+ + 3-Carbamoyl-2-phenylpropionaldehyde | cytosol | 1.1.1.1 | 1435040_._3_._peg_._1937 or 1435040_._3_._peg_._2446 | -

Genes: 1435040_._3_._peg_._1937, 1435040_._3_._peg_._2446